# Cardiolipin Biosynthesis CL(10:0/a-15:0/i-16:0/18:0) (PW181491)

Organism: Homo sapiens
Category: Metabolic

## Description
Cardiolipin (CL) is an important component of the inner mitochondrial membrane where it constitutes about 20% of the total lipid composition. It is essential for the optimal function of numerous enzymes that are involved in mitochondrial energy metabolism (Wikipedia). Cardiolipin biosynthesis occurs mainly in the mitochondria, but there also exists an alternative synthesis route for CDP-diacylglycerol that takes place in the endoplasmic reticulum. This second route may supplement this pathway. All membrane-localized enzymes are coloured dark green in the image. First, dihydroxyacetone phosphate (or glycerone phosphate) from glycolysis is used by the cytosolic enzyme glycerol-3-phosphate dehydrogenase [NAD(+)] to synthesize sn-glycerol 3-phosphate. Second, the mitochondrial outer membrane enzyme glycerol-3-phosphate acyltransferase esterifies an acyl-group to the sn-1 position of sn-glycerol 3-phosphate to form 1-acyl-sn-glycerol 3-phosphate (lysophosphatidic acid or LPA). Third, the enzyme 1-acyl-sn-glycerol-3-phosphate acyltransferase converts LPA into phosphatidic acid (PA or 1,2-diacyl-sn-glycerol 3-phosphate) by esterifying an acyl-group to the sn-2 position of the glycerol backbone. PA is then transferred to the inner mitochondrial membrane to continue cardiolipin synthesis. Fourth, magnesium-dependent phosphatidate cytidylyltransferase catalyzes the conversion of PA into CDP-diacylglycerol. Fifth, CDP-diacylglycerol--glycerol-3-phosphate 3-phosphatidyltransferase synthesizes phosphatidylglycerophosphate (PGP). Sixth, phosphatidylglycerophosphatase and protein-tyrosine phosphatase dephosphorylates PGP to form phosphatidylglycerol (PG). Last, cardiolipin synthase catalyzes the synthesis of cardiolipin by transferring a phosphatidyl group from a second CDP-diacylglycerol to PG. It requires a divalent metal cation cofactor.

## References
PMID 16678169, PMID 21173190, PMID 22409430, PMID 16460752